One subsystem of AGORA2 Streptococcus thermophilus LMG 18311, a genome-scale metabolic model of Streptococcus thermophilus LMG 18311, version 2.01: 3 reactions and 5 genes.

1. prephenate dehydrogenase, EC 1.3.1.12
   NAD+ + Prephenate -> 3-(4-hydroxyphenyl)pyruvate + CO2 + NADH  (cytosol)
   Genes: 264199.4.651_15.peg

2. Tyrosine Transaminase, EC 2.6.1.1, 2.6.1.5, 2.6.1.57, 2.6.1.9
   2-Oxoglutarate + L-tyrosine <-> 3-(4-hydroxyphenyl)pyruvate + L-glutamate  (cytosol)
   Genes: 264199.4.1459_21.peg or 264199.4.28_18.peg or 264199.4.813_21.peg

3. PrephenateNADP+ oxidoreductase(decarboxylating), EC 1.3.1.13
   NADP+ + Prephenate -> 3-(4-hydroxyphenyl)pyruvate + CO2 + NADPH  (cytosol)
   Genes: 264199.4.peg.651

Genes: 264199.4.651_15.peg, 264199.4.peg.651, 264199.4.1459_21.peg, 264199.4.28_18.peg, 264199.4.813_21.peg

Subsystem: Tyrosine metabolism